A KEGG organism pathway
Organism: Salinibacterium sp. UTAS2018 (Prokaryotes > Bacteria > Actinomycetota > Salinibacterium)
The steps and any description are KEGG's general ones. This genome's genes are matched to them by orthology.
Only part of this genome's gene assignments is listed here.

[Reaction sequence 1]
1. D-Ribulose 5-phosphate + Formaldehyde <=> D-arabino-Hex-3-ulose 6-phosphate (R05338, EC 4.1.2.43). Catalysed by 3-hexulose-6-phosphate synthase: ESZ53_12315.
2. D-arabino-Hex-3-ulose 6-phosphate <=> D-Fructose 6-phosphate (R05339, EC 5.3.1.27). Catalysed by 6-phospho-3-hexuloisomerase: ESZ53_12320.
3. D-Fructose 6-phosphate => D-Fructose 1,6-bisphosphate. ATP + D-Fructose 6-phosphate <=> ADP + D-Fructose 1,6-bisphosphate (R00756, EC 2.7.1.11). Catalysed by 6-phosphofructokinase 2: ESZ53_10175; ATP-dependent phosphofructokinase / diphosphate-dependent phosphofructokinase: ESZ53_10000.
4. D-Fructose 1,6-bisphosphate <=> D-Glyceraldehyde 3-phosphate. D-Fructose 1,6-bisphosphate <=> Glycerone phosphate + D-Glyceraldehyde 3-phosphate (R01068, EC 4.1.2.13). Catalysed by fructose-bisphosphate aldolase, class II: fbaA (ESZ53_13345).

[Reaction sequence 2]
1. 3-Phospho-D-glycerate => 3-Phosphonooxypyruvate. 3-Phospho-D-glycerate + NAD+ <=> 3-Phosphonooxypyruvate + NADH + H+ (R01513, EC 1.1.1.95). Catalysed by D-3-phosphoglycerate dehydrogenase / 2-oxoglutarate reductase: ESZ53_05405.
2. 3-Phosphonooxypyruvate => O-Phospho-L-serine. O-Phospho-L-serine + 2-Oxoglutarate <=> 3-Phosphonooxypyruvate + L-Glutamate (R04173, EC 2.6.1.52). Catalysed by phosphoserine aminotransferase: ESZ53_06200.
3. O-Phospho-L-serine => L-Serine. O-Phospho-L-serine + H2O <=> L-Serine + Orthophosphate (R00582, EC 3.1.3.3). Catalysed by phosphoserine phosphatase: serB (ESZ53_02605).

[Further reactions]
Glycine => L-Serine. 5,10-Methylenetetrahydrofolate + Glycine + H2O <=> Tetrahydrofolate + L-Serine (R00945, EC 2.1.2.1). Catalysed by glycine hydroxymethyltransferase: ESZ53_06630.
2-Phospho-D-glycerate <=> Phosphoenolpyruvate. 2-Phospho-D-glycerate <=> Phosphoenolpyruvate + H2O (R00658, EC 4.2.1.11). Catalysed by enolase 1/2/3: ESZ53_13160.
5,10-Methylenetetrahydromethanopterin => 5-Methyl-5,6,7,8-tetrahydromethanopterin. 5,10-Methylenetetrahydromethanopterin + Reduced coenzyme F420 <=> 5-Methyl-5,6,7,8-tetrahydromethanopterin + Coenzyme F420 (R04464, EC 1.5.98.2). Catalysed by 5,10-methylenetetrahydromethanopterin reductase: ESZ53_01560.
Acetate <=> Acetyl phosphate. ATP + Acetate <=> ADP + Acetyl phosphate (R00315, EC 2.7.2.1). Catalysed by acetate kinase: ESZ53_12190.
Acetyl phosphate <=> Acetyl-CoA. Acetyl-CoA + Orthophosphate <=> CoA + Acetyl phosphate (R00230, EC 2.3.1.8). Catalysed by phosphate acetyltransferase: ESZ53_12185.
Acetate <=> Acetyl-CoA. ATP + Acetate + CoA <=> AMP + Diphosphate + Acetyl-CoA (R00235, EC 6.2.1.1). Catalysed by acetyl-CoA synthetase: acs (ESZ53_12310).
Coenzyme F420-0 => Coenzyme F420-1. Coenzyme F420-0 + GTP + L-Glutamate <=> Coenzyme F420-1 + GDP + Orthophosphate (R09399, EC 6.3.2.31). Catalysed by coenzyme F420-0:L-glutamate ligase / coenzyme F420-1:gamma-L-glutamate ligase: cofE (ESZ53_05060).
Coenzyme F420-1 => Coenzyme F420. Coenzyme F420-1 + GTP + L-Glutamate <=> Coenzyme F420 + GDP + Orthophosphate (R09400, EC 6.3.2.34). Catalysed by coenzyme F420-0:L-glutamate ligase / coenzyme F420-1:gamma-L-glutamate ligase: cofE.
D-Fructose 1,6-bisphosphate => D-Fructose 6-phosphate. D-Fructose 1,6-bisphosphate + H2O <=> D-Fructose 6-phosphate + Orthophosphate (R00762, EC 3.1.3.11). Catalysed by fructose-1,6-bisphosphatase II: glpX (ESZ53_13350).
L-Serine => 5,10-Methylenetetrahydromethanopterin. L-Serine + 5,6,7,8-Tetrahydromethanopterin <=> 5,10-Methylenetetrahydromethanopterin + Glycine + H2O (R09099, EC 2.1.2.1). Catalysed by glycine hydroxymethyltransferase: ESZ53_06630.
2-Phospho-D-glycerate <=> 3-Phospho-D-glycerate (R01518, EC 5.4.2.11). Catalysed by 2,3-bisphosphoglycerate-dependent phosphoglycerate mutase: ESZ53_06455.

Name of this pathway: Methane metabolism - Salinibacterium sp. UTAS2018
KEGG pathway sala00680
Class: Metabolism > Energy metabolism

[Modules complete in this genome]
Serine biosynthesis, glycerate-3P => serine (M00020)
Formaldehyde assimilation, ribulose monophosphate pathway (M00345)
